Carbon fixation pathways in prokaryotes in Prochlorococcus marinus subsp. pastoris (strain CCMP1986 / MED4)
Subsystem of Path2Models BMID000000141207, a genome-scale metabolic model of Prochlorococcus marinus subsp. pastoris (strain CCMP1986 / MED4). It holds 14 reactions and 20 genes.
The model assigns no subsystems; reactions are grouped by the KEGG pathway of their KEGG reaction, so a group may be only a fragment of its pathway. Arrows are two-way because the pipeline did not curate directions.

1. (S)-malate hydro-lyase (fumarate-forming), EC 4.2.1.2
   H2O + fumarate(2-) ⇌ (S)-malate  (intracellular)
   Genes: PMM1466
   KEGG R01082

2. isocitrate hydro-lyase (cis-aconitate-forming), EC 4.2.1.3
   H2O + cis-aconitate(3-) ⇌ isocitrate(3-)  (intracellular)
   Genes: PMM1700
   KEGG R01900

3. Isocitrate:NADP+ oxidoreductase (decarboxylating), EC 1.1.1.42
   CO(2) + 2-oxoglutarate + NADPH ⇌ NADP(+) + isocitrate(3-)  (intracellular)
   Genes: PMM1596
   KEGG R00267

4. 5,10-methylenetetrahydrofolate:NADP+ oxidoreductase, EC 1.5.1.5
   (6R)-5,10-methylenetetrahydrofolate + NADP(+) ⇌ (6R)-5,10-methenyltetrahydrofolate + NADPH  (intracellular)
   Genes: PMM1069
   KEGG R01220

5. 5,10-Methenyltetrahydrofolate 5-hydrolase (decyclizing), EC 3.5.4.9, 6.3.4.3
   H2O + (6R)-5,10-methenyltetrahydrofolate ⇌ H(+) + 10-formyltetrahydrofolate(2-)  (intracellular)
   Genes: PMM1069
   KEGG R01655

6. Formate:tetrahydrofolate ligase (ADP-forming), EC 3.5.4.9, 6.3.4.3
   ATP + formate + (6S)-5,6,7,8-tetrahydrofolate ⇌ 10-formyltetrahydrofolate(2-) + ADP + phosphate  (intracellular)
   Genes: PMM0266 or PMM0891 or PMM1004
   KEGG R00943

7. citrate hydro-lyase (cis-aconitate-forming), EC 4.2.1.3, 4.2.1.4
   H2O + cis-aconitate(3-) ⇌ citrate  (intracellular)
   Genes: PMM1700
   KEGG R01325

8. acetyl-CoA:oxaloacetate C-acetyltransferase [(pro-S)-carboxymethyl-forming, ADP-phosphorylating], EC 2.3.3.8, 4.1.3.6
   CoA + citrate + ATP ⇌ acetyl-CoA(4-) + oxaloacetate + ADP + phosphate  (intracellular)
   Genes: PMM0161
   KEGG R00352

9. Acetate:CoA ligase (AMP-forming), EC 6.2.1.1
   diphosphate(3-) + AMP + acetyl-CoA(4-) ⇌ CoA + acetate + ATP  (intracellular)
   Genes: PMM0619
   KEGG R00235

10. Acetyl-CoA:carbon-dioxide ligase (ADP-forming), EC 6.4.1.2
   H(+) + malonyl-CoA(5-) + ADP + phosphate ⇌ acetyl-CoA(4-) + ATP + bicarbonate  (intracellular)
   Genes: PMM0027 or PMM0060 or PMM0534 or PMM0784
   KEGG R00742

11. pyruvate:ferredoxin 2-oxidoreductase (CoA-acetylating), EC 1.2.7.-, 1.2.7.1
   H(+) + CO(2) + reduced ferredoxin + acetyl-CoA(4-) ⇌ CoA + oxidized ferredoxin + pyruvate  (intracellular)
   Genes: PMM0405 or PMM0930 or PMM1229 or PMM1288 or PMM1298
   KEGG R01196

12. 2-oxoglutarate:ferredoxin oxidoreductase (decarboxylating), EC 1.2.7.3
   2 H(+) + CO(2) + 2 reduced ferredoxin + succinyl-CoA(5-) ⇌ CoA + 2 oxidized ferredoxin + 2-oxoglutarate  (intracellular)
   Genes: PMM1298
   KEGG R01197

13. ATP:pyruvate,water phosphotransferase, EC 2.7.9.2
   H2O + pyruvate + ATP ⇌ 2 H(+) + AMP + phosphoenolpyruvate + phosphate  (intracellular)
   Genes: PMM0912
   KEGG R00199

14. phosphate:oxaloacetate carboxy-lyase (adding phosphate;phosphoenolpyruvate-forming), EC 4.1.1.31
   H(+) + oxaloacetate + phosphate ⇌ CO(2) + H2O + phosphoenolpyruvate  (intracellular)
   Genes: PMM1575
   KEGG R00345